# Cardiolipin Biosynthesis CL(18:0/20:5(5Z,8Z,11Z,14Z,17Z)/18:0/22:6(4Z,7Z,10Z,13Z,16Z,19Z)) (SMP0337345)

Organism: Mus musculus
Category: Metabolite Pathway / Metabolic

## Reactions among these elements
1. Dihydroxyacetone phosphate + NADH => Glycerol 3-phosphate + NAD; enzyme: Glycerol-3-phosphate dehydrogenase [NAD(+)], cytoplasmic (Gpd1)
2. CDP-DG(18:0/20:5(5Z,8Z,11Z,14Z,17Z)) + Glycerol 3-phosphate => PGP(18:0/20:5(5Z,8Z,11Z,14Z,17Z)) + Cytidine monophosphate; enzyme: CDP-diacylglycerol--glycerol-3-phosphate 3-phosphatidyltransferase, mitochondrial
3. LysoPA(18:0/0:0) + Eicosapentaenoyl-CoA => Coenzyme A + PA(18:0/20:5(5Z,8Z,11Z,14Z,17Z)); enzyme: 1-Acyl-sn-glycerol-3-phosphate acyltransferase epsilon

## Proteins
Glycerol-3-phosphate dehydrogenase [NAD(+)], cytoplasmic (Gpd1, P13707); Glycerol-3-phosphate dehydrogenase [NAD(+)], cytoplasmic (Gpd1, Q5DTS5); 1-Acyl-sn-glycerol-3-phosphate acyltransferase epsilon (Agpat5, Q9D1E8); 1-acyl-sn-glycerol-3-phosphate acyltransferase epsilon (Agpat5, Q8CGN6); Phosphatidate cytidylyltransferase 2 (Cds2, Q99L43); Phosphatidate cytidylyltransferase 2 (Cds2, Q6NSU1); CDP-diacylglycerol--glycerol-3-phosphate 3-phosphatidyltransferase, mitochondrial (Pgs1, Q8BHF7); CDP-diacylglycerol--glycerol-3-phosphate 3-phosphatidyltransferase, mitochondrial (Pgs1, Q8R4R7); Phosphatidylglycerophosphatase and protein-tyrosine phosphatase 1 (Ptpmt1, Q66GT5); Phosphatidylglycerophosphatase and protein-tyrosine phosphatase 1 (Ptpmt1, Q9D622); Glycerol-3-phosphate acyltransferase; Cardiolipin synthase

## Genes in the diagram
Gpam, Crls1

## Metabolites
CDP-DG(18:0/20:5(5Z,8Z,11Z,14Z,17Z)); CDP-DG(18:0/22:6(4Z,7Z,10Z,13Z,16Z,19Z)); Coenzyme A; Cytidine monophosphate; Cytidine triphosphate; Dihydroxyacetone phosphate; Eicosapentaenoyl-CoA; Glycerol 3-phosphate; Heptadecanoyl-CoA; Hydrogen Ion; LysoPA(18:0/0:0); NAD; NADH; PA(18:0/20:5(5Z,8Z,11Z,14Z,17Z)); PG(16:0/16:0); PGP(18:0/20:5(5Z,8Z,11Z,14Z,17Z)); Phosphate; Pyrophosphate; Water

## Summary
Cardiolipin (CL) is an important component of the inner mitochondrial membrane where it constitutes about 20% of the total lipid composition. It is essential for the optimal function of numerous enzymes that are involved in mitochondrial energy metabolism (Wikipedia). Cardiolipin biosynthesis occurs mainly in the mitochondria, but there also exists an alternative synthesis route for CDP-diacylglycerol that takes place in the endoplasmic reticulum. This second route may supplement this pathway. All membrane-localized enzymes are coloured dark green in the image. First, dihydroxyacetone phosphate (or glycerone phosphate) from glycolysis is used by the cytosolic enzyme glycerol-3-phosphate dehydrogenase [NAD(+)] to synthesize sn-glycerol 3-phosphate. Second, the mitochondrial outer membrane enzyme glycerol-3-phosphate acyltransferase esterifies an acyl-group to the sn-1 position of sn-glycerol 3-phosphate to form 1-acyl-sn-glycerol 3-phosphate (lysophosphatidic acid or LPA). Third, the enzyme 1-acyl-sn-glycerol-3-phosphate acyltransferase converts LPA into phosphatidic acid (PA or 1,2-diacyl-sn-glycerol 3-phosphate) by esterifying an acyl-group to the sn-2 position of the glycerol backbone. PA is then transferred to the inner mitochondrial membrane to continue cardiolipin synthesis. Fourth, magnesium-dependent phosphatidate cytidylyltransferase catalyzes the conversion of PA into CDP-diacylglycerol. Fifth, CDP-diacylglycerol--glycerol-3-phosphate 3-phosphatidyltransferase synthesizes phosphatidylglycerophosphate (PGP). Sixth, phosphatidylglycerophosphatase and protein-tyrosine phosphatase dephosphorylates PGP to form phosphatidylglycerol (PG). Last, cardiolipin synthase catalyzes the synthesis of cardiolipin by transferring a phosphatidyl group from a second CDP-diacylglycerol to PG. It requires a divalent metal cation cofactor.

## References
PMID 3027100, PMID 3755721, PMID 3015943, PMID 1721057, PMID 16682971, PMID 16141072